Transport in an organism or community that the file does not name (part 17 of 19)
Subsystem of Mergem of draft translated to metanetx (mergem v1.1.0) (natJimenez/eukaryo_methods), a genome-scale metabolic model of an organism or community that the file does not name. It holds 2064 reactions and 381 genes.
The model file names no subsystems; reactions are grouped by the subsystem or pathway that their identifiers have in BiGG, VMH, KEGG or MetaCyc, so a group may be only a fragment of its pathway.

reaction | equation | compartment | EC | gene rule | PMID
MNXR160705: Transport of Phenylpyruvate via Proton Symport | H+ [extracellular] + Phenylpyruvate [extracellular] ⇌ H+ [cytosol] + Phenylpyruvate [cytosol] | several | - | gp___ONE____ZERO____ZERO____SEVEN____SEVEN____FIVE____ZERO____ZERO____FOUR__ or gp___ONE____ZERO____ZERO____SEVEN____SIX____EIGHT____FOUR____ZERO____SEVEN__ or gp___ONE____ZERO____ZERO____SEVEN____SEVEN____TWO____ONE____TWO____TWO__ | -
MNXR160705~: Transport of Phenylpyruvate via Proton Symport, Mitochondrial | Phenylpyruvate [mitochondrion] + H+ [mitochondrion] ⇌ Phenylpyruvate [cytosol] + H+ [cytosol] | several | - | gp___ONE____ONE____EIGHT____TWO____THREE____EIGHT____ONE____FIVE____ZERO__ or gp___ONE____ZERO____ZERO____SEVEN____SIX____SIX____NINE____EIGHT____SIX__ | -
MNXR102875: Phosphate transport in/out via three Na+ symporter | 3 Sodium [extracellular] + Phosphate [extracellular] ⇌ 3 Sodium [cytosol] + Phosphate [cytosol] | several | - | gp___ONE____ZERO____ZERO____SEVEN____FIVE____SIX____ONE____FOUR____TWO__ or gp___ONE____ZERO____ZERO____SEVEN____FIVE____FIVE____FIVE____FIVE____FOUR__ or gp___ONE____ZERO____ZERO____SEVEN____FIVE____FIVE____TWO____SIX____THREE__ or gp___ONE____ZERO____ZERO____SEVEN____FIVE____FIVE____EIGHT____FIVE____ZERO__ or gp___ONE____ZERO____ZERO____SEVEN____SEVEN____ONE____FIVE____SIX____TWO__ or gp___ONE____ZERO____ZERO____SEVEN____FIVE____NINE____FOUR____SIX____NINE__ | -
MNXR102875~: Phosphate transport in/out via Na+ symporter | Phosphate [extracellular] + 1.5 Sodium [extracellular] ⇌ Phosphate [cytosol] + 1.5 Sodium [cytosol] | several | - | gp___ONE____ZERO____ZERO____SIX____EIGHT____NINE____ZERO____TWO____FIVE__ or gp___ONE____ZERO____ZERO____SIX____EIGHT____NINE____ZERO____TWO____THREE__ | -
MNXR102876: Phosphate transport in/out via two Na+ symporter | 2 Sodium [extracellular] + Phosphate [extracellular] ⇌ 2 Sodium [cytosol] + Phosphate [cytosol] | several | - | gp___ONE____ZERO____ZERO____SEVEN____SEVEN____THREE____ONE____EIGHT____NINE__ | -
MNXR146072: Phosphate transport, endoplasmic reticulum | Phosphate [endoplasmic reticulum] ⇌ Phosphate [cytosol] | several | - | gp___ONE____ZERO____ZERO____SEVEN____FIVE____EIGHT____THREE____NINE____SIX__ | -
MNXR162277: Transport of L-Palmitoylcarnitine | Sodium [cytosol] + L-Palmitoylcarnitine [cytosol] → Sodium [extracellular] + L-Palmitoylcarnitine [extracellular] | several | - | gp___ONE____ZERO____ZERO____SEVEN____SIX____TWO____ZERO____ONE____NINE__ | -
MNXR103052: Pantothenate sodium symporter  II | (R)-Pantothenate [extracellular] + 2 Sodium [extracellular] → 2 Sodium [cytosol] + (R)-Pantothenate [cytosol] | several | - | gp___ONE____ZERO____ZERO____SEVEN____SIX____FIVE____ZERO____TWO____SIX__ | -
MNXR162303: Transport by ABCg2 into Extracellular Space | ATP [cytosol] + H2O [cytosol] + Protoporphyrin [cytosol] → ADP [cytosol] + H+ [cytosol] + Phosphate [cytosol] + Protoporphyrin [extracellular] | several | - | gp___ONE____ZERO____ZERO____SEVEN____SIX____ONE____FIVE____ZERO____THREE__ | -
MNXR162323: Transport of Pregnenolone Sulfate, Extracellular | Pregnenolone sulfate [cytosol] + H2O [cytosol] + ATP [cytosol] → Phosphate [cytosol] + Pregnenolone sulfate [extracellular] + H+ [cytosol] + ADP [cytosol] | several | - | gp___ONE____ZERO____ZERO____SIX____EIGHT____TWO____FIVE____THREE____SIX__ | -
MNXR162324: Transport of Pregnenolone, Extracellular | ATP [cytosol] + H2O [cytosol] + Prgnlone c [cytosol] → ADP [cytosol] + H+ [cytosol] + Phosphate [cytosol] + Prgnlone c [extracellular] | several | - | gp___ONE____ZERO____ZERO____SIX____EIGHT____TWO____FIVE____THREE____SIX__ | -
MNXR103183: Transport of pristanoylcoa from cytosol to peroxisomes. | ATP [cytosol] + H2O [cytosol] + Pristanoyl-CoA; 2,6,10,14-tetramethylpentadecanoyl-CoA [cytosol] → ADP [cytosol] + H+ [cytosol] + Phosphate [cytosol] + Pristanoyl-CoA; 2,6,10,14-tetramethylpentadecanoyl-CoA [compartment x] | several | - | gp___ONE____ZERO____ZERO____SEVEN____SIX____FIVE____THREE____ONE____FOUR__ | -
MNXR162327: Transport of ProArgAsp, Extracellular | Prolyl-Arginyl-Aspartate [extracellular] + H+ [extracellular] ⇌ Prolyl-Arginyl-Aspartate [cytosol] + H+ [cytosol] | several | - | gp___ONE____ZERO____ZERO____SEVEN____SIX____ZERO____EIGHT____TWO____SIX__ or gp___ONE____ZERO____ZERO____SEVEN____SIX____SIX____ZERO____ZERO____ONE__ | -
MNXR162329: Transport of ProArgCys, Extracellular | Prolyl-Arginyl-Cysteine [extracellular] + H+ [extracellular] ⇌ Prolyl-Arginyl-Cysteine [cytosol] + H+ [cytosol] | several | - | gp___ONE____ZERO____ZERO____SEVEN____SIX____ZERO____EIGHT____TWO____SIX__ or gp___ONE____ZERO____ZERO____SEVEN____SIX____SIX____ZERO____ZERO____ONE__ | -
MNXR162331: Transport of ProAsnCys, Extracellular | Prolyl-Asparaginyl-Cysteine [extracellular] + H+ [extracellular] ⇌ Prolyl-Asparaginyl-Cysteine [cytosol] + H+ [cytosol] | several | - | gp___ONE____ZERO____ZERO____SEVEN____SIX____ZERO____EIGHT____TWO____SIX__ or gp___ONE____ZERO____ZERO____SEVEN____SIX____SIX____ZERO____ZERO____ONE__ | -
MNXR162333: Transport of ProCys, Extracellular | H+ [extracellular] + Prolyl-Cysteine [extracellular] ⇌ Prolyl-Cysteine [cytosol] + H+ [cytosol] | several | - | gp___ONE____ZERO____ZERO____SEVEN____SIX____ZERO____EIGHT____TWO____SIX__ or gp___ONE____ZERO____ZERO____SEVEN____SIX____SIX____ZERO____ZERO____ONE__ | -
MNXR103188: D-proline reversible transport via proton symport | D-Proline [extracellular] + H+ [extracellular] ⇌ D-Proline [cytosol] + H+ [cytosol] | several | - | gp___ONE____ZERO____ZERO____SEVEN____SIX____SIX____ZERO____NINE____THREE__ | -
MNXR162339: Transport of ProGlnPro, Extracellular | Prolyl-Glutaminyl-Proline [extracellular] + H+ [extracellular] ⇌ Prolyl-Glutaminyl-Proline [cytosol] + H+ [cytosol] | several | - | gp___ONE____ZERO____ZERO____SEVEN____SIX____ZERO____EIGHT____TWO____SIX__ or gp___ONE____ZERO____ZERO____SEVEN____SIX____SIX____ZERO____ZERO____ONE__ | -
MNXR162341: Transport of ProGluLys, Extracellular | Prolyl-Glutamatsyl-Lysine [extracellular] + H+ [extracellular] ⇌ Prolyl-Glutamatsyl-Lysine [cytosol] + H+ [cytosol] | several | - | gp___ONE____ZERO____ZERO____SEVEN____SIX____ZERO____EIGHT____TWO____SIX__ or gp___ONE____ZERO____ZERO____SEVEN____SIX____SIX____ZERO____ZERO____ONE__ | -
MNXR103189: Transport of Prolylglycine by the apical PEPT1 amino acid transporters across the brush border cells of the enterocytes of the intestine and renal cells | L-Prolinylglycine [extracellular] + H+ [extracellular] → L-Prolinylglycine [cytosol] + H+ [cytosol] | several | - | gp___ONE____ZERO____ZERO____SEVEN____SIX____ZERO____EIGHT____TWO____SIX__ | -
MNXR162344: Transport of ProHistyr, Extracellular | Prolyl-Histidyl-Tyrosine [extracellular] + H+ [extracellular] ⇌ Prolyl-Histidyl-Tyrosine [cytosol] + H+ [cytosol] | several | - | gp___ONE____ZERO____ZERO____SEVEN____SIX____ZERO____EIGHT____TWO____SIX__ or gp___ONE____ZERO____ZERO____SEVEN____SIX____SIX____ZERO____ZERO____ONE__ | -
MNXR162346: Transport of ProHis, Extracellular | Prolyl-Histidine [extracellular] + H+ [extracellular] ⇌ Prolyl-Histidine [cytosol] + H+ [cytosol] | several | - | gp___ONE____ZERO____ZERO____SEVEN____SIX____ZERO____EIGHT____TWO____SIX__ or gp___ONE____ZERO____ZERO____SEVEN____SIX____SIX____ZERO____ZERO____ONE__ | -
MNXR162348: Transport of ProLeuArg, Extracellular | Prolyl-Leucyl-Arginine [extracellular] + H+ [extracellular] ⇌ Prolyl-Leucyl-Arginine [cytosol] + H+ [cytosol] | several | - | gp___ONE____ZERO____ZERO____SEVEN____SIX____ZERO____EIGHT____TWO____SIX__ or gp___ONE____ZERO____ZERO____SEVEN____SIX____SIX____ZERO____ZERO____ONE__ | -
MNXR162350: Transport of ProLysPro, Extracellular | Prolyl-Lysyl-Proline [extracellular] + H+ [extracellular] ⇌ Prolyl-Lysyl-Proline [cytosol] + H+ [cytosol] | several | - | gp___ONE____ZERO____ZERO____SEVEN____SIX____ZERO____EIGHT____TWO____SIX__ or gp___ONE____ZERO____ZERO____SEVEN____SIX____SIX____ZERO____ZERO____ONE__ | -
MNXR162352: Transport of ProPhe, Extracellular | Prolyl-Phenylalanine [extracellular] + H+ [extracellular] ⇌ Prolyl-Phenylalanine [cytosol] + H+ [cytosol] | several | - | gp___ONE____ZERO____ZERO____SEVEN____SIX____ZERO____EIGHT____TWO____SIX__ or gp___ONE____ZERO____ZERO____SEVEN____SIX____SIX____ZERO____ZERO____ONE__ | -
MNXR162354: Transport of ProProArg, Extracellular | Prolyl-Prolyl-Arginine [extracellular] + H+ [extracellular] ⇌ Prolyl-Prolyl-Arginine [cytosol] + H+ [cytosol] | several | - | gp___ONE____ZERO____ZERO____SEVEN____SIX____ZERO____EIGHT____TWO____SIX__ or gp___ONE____ZERO____ZERO____SEVEN____SIX____SIX____ZERO____ZERO____ONE__ | -
MNXR162356: Transport of ProProPro, Extracellular | Prolyl-Prolyl-Proline [extracellular] + H+ [extracellular] ⇌ Prolyl-Prolyl-Proline [cytosol] + H+ [cytosol] | several | - | gp___ONE____ZERO____ZERO____SEVEN____SIX____ZERO____EIGHT____TWO____SIX__ or gp___ONE____ZERO____ZERO____SEVEN____SIX____SIX____ZERO____ZERO____ONE__ | -
MNXR162363: Transport of ProTrpLys, Extracellular | Prolyl-Tryptophanyl-Lysine [extracellular] + H+ [extracellular] ⇌ Prolyl-Tryptophanyl-Lysine [cytosol] + H+ [cytosol] | several | - | gp___ONE____ZERO____ZERO____SEVEN____SIX____ZERO____EIGHT____TWO____SIX__ or gp___ONE____ZERO____ZERO____SEVEN____SIX____SIX____ZERO____ZERO____ONE__ | -
MNXR162365: Transport of ProTrpThr, Extracellular | Prolyl-Tryptophanyl-Threonine [extracellular] + H+ [extracellular] ⇌ Prolyl-Tryptophanyl-Threonine [cytosol] + H+ [cytosol] | several | - | gp___ONE____ZERO____ZERO____SEVEN____SIX____ZERO____EIGHT____TWO____SIX__ or gp___ONE____ZERO____ZERO____SEVEN____SIX____SIX____ZERO____ZERO____ONE__ | -
MNXR162370: Transport of ProValGln, Extracellular | Prolyl-Valyl-Glutamine [extracellular] + H+ [extracellular] ⇌ Prolyl-Valyl-Glutamine [cytosol] + H+ [cytosol] | several | - | gp___ONE____ZERO____ZERO____SEVEN____SIX____ZERO____EIGHT____TWO____SIX__ or gp___ONE____ZERO____ZERO____SEVEN____SIX____SIX____ZERO____ZERO____ONE__ | -
MNXR103324: Pentadecanoate transport into the mitochondria | Pendtadenoyl carnitine [cytosol] ⇌ Pendtadenoyl carnitine [mitochondrion] | several | - | gp___ONE____ZERO____ZERO____SEVEN____SIX____FIVE____ZERO____ZERO____ZERO__ | -
MNXR162410: Efflux of pitavastatin-M3 into bile | ATP [cytosol] + H2O [cytosol] + Pitavastatin-M3 [cytosol] → ADP [cytosol] + H+ [cytosol] + Phosphate [cytosol] + Pitavastatin-M3 [extracellular] | several | - | gp___ONE____ZERO____ZERO____SEVEN____SIX____ONE____FIVE____ZERO____THREE__ | -
MNXR162421: Efflux of pravastatin glucuronide into bile | ATP [cytosol] + H2O [cytosol] + Pravastatin glucuronide [cytosol] → ADP [cytosol] + H+ [cytosol] + Phosphate [cytosol] + Pravastatin glucuronide [extracellular] | several | - | gp___ONE____ZERO____ZERO____SIX____EIGHT____NINE____TWO____TWO____ZERO__ or gp___ONE____ZERO____ZERO____SEVEN____SIX____ONE____FIVE____ZERO____THREE__ or gp___ONE____ZERO____ZERO____SEVEN____SIX____TWO____FOUR____EIGHT____ZERO__ | -
Pe13: Transport of 1-Tridecanoylglycerophosphoethanolamine (C13:0 Pe) | 1-Tridecanoylglycerophosphoethanolamine (C13:0 Pe) [cytosol] + H2O [cytosol] + ATP [cytosol] → 1-Tridecanoylglycerophosphoethanolamine (C13:0 Pe) [extracellular] + Phosphate [cytosol] + H+ [cytosol] + ADP [cytosol] | several | - | gp___ONE____ZERO____ZERO____SEVEN____SIX____ONE____ONE____SEVEN____ZERO__ or gp___ONE____ZERO____ZERO____SEVEN____FIVE____SIX____THREE____THREE____SIX__ | -
MNXR162542: Vitamin Transport by ABCa4 | ATP [cytosol] + H2O [cytosol] + All-trans-Retinal [extracellular] → ADP [cytosol] + H+ [cytosol] + Phosphate [cytosol] + All-trans-Retinal [cytosol] | several | - | gp___ONE____ZERO____ZERO____SEVEN____SIX____SEVEN____SIX____THREE____EIGHT__ | -
MNXR104012: Retinol transport via faciliated diffusion | All-trans-Retinol [extracellular] → All-trans-Retinol [cytosol] | several | - | (gp___ONE____ZERO____ZERO____SEVEN____FIVE____FIVE____EIGHT____FOUR____FIVE__ and gp___ONE____ZERO____ZERO____SEVEN____SIX____TWO____FOUR____SEVEN____FIVE__ and gp___ONE____ZERO____ZERO____SEVEN____FIVE____SEVEN____ZERO____TWO____THREE__) or (gp___ONE____ZERO____ZERO____SEVEN____FIVE____FIVE____EIGHT____FOUR____FIVE__ and gp___ONE____ZERO____ZERO____SEVEN____FIVE____EIGHT____EIGHT____ZERO____THREE__ and gp___ONE____ZERO____ZERO____SEVEN____FIVE____SEVEN____ZERO____TWO____THREE__) | -
MNXR162611: Efflux of rosuvastatin-5S-lactone into bile | ATP [cytosol] + H2O [cytosol] + Rosuvastatin-5S-lactone [cytosol] → Phosphate [cytosol] + ADP [cytosol] + H+ [cytosol] + Rosuvastatin-5S-lactone [extracellular] | several | - | gp___ONE____ZERO____ZERO____SEVEN____SIX____ONE____FIVE____ZERO____THREE__ | -
MNXR151748: Uptake of Rtotal2 by enterocytes | ATP [cytosol] + R total 2 position [extracellular] + CoA [cytosol] → Rtotal2coa c [cytosol] + AMP [cytosol] + Diphosphate [cytosol] | several | - | gp___ONE____ZERO____ZERO____SEVEN____SIX____FIVE____EIGHT____SIX____FIVE__ | -
MNXR138813: R group transport into the mitochondria | Rtotal3crn c [cytosol] ⇌ Rtotal3crn c [mitochondrion] | several | - | gp___ONE____ZERO____ZERO____SEVEN____SIX____FIVE____ZERO____ZERO____ZERO__ | -
MNXR151748~: Uptake of Rtotal by enterocytes | Rtotal c [extracellular] + ATP [cytosol] + CoA [cytosol] → Rtotalcoa c [cytosol] + AMP [cytosol] + Diphosphate [cytosol] | several | - | gp___ONE____ZERO____ZERO____SEVEN____SIX____FIVE____EIGHT____SIX____FIVE__ | -
MNXR143917: menaquinol-cytochrome c reductase | a menaquinol [cytosol] + 2 an oxidized c-type cytochrome [extracellular] → a menaquinone [cytosol] + 2 H+ [extracellular] + 2 a reduced c-type cytochrome [extracellular] | several | - | gp_EGV__NINE____NINE____TWO____THREE____ZERO______FOUR____SIX______ONE__ or gp_EGW__ONE____FOUR____ZERO____FOUR____SEVEN______FOUR____SIX______ONE__ or gp_EGW__ZERO____ONE____SEVEN____ONE____EIGHT______FOUR____SIX______ONE__ or gp_EGV__NINE____NINE____FIVE____ONE____FOUR______FOUR____SIX______ONE__ or gp_EGV__NINE____SEVEN____ZERO____ZERO____NINE______FOUR____SIX______ONE__ or gp_EGV__NINE____TWO____ONE____THREE____TWO______FOUR____SIX______ONE__ or gp_EGW__ZERO____FIVE____SIX____SEVEN____EIGHT______FOUR____SIX______ONE__ or gp_EGW__ONE____TWO____THREE____ZERO____TWO______FOUR____SIX______ONE__ or gp_EGV__NINE____FOUR____FIVE____SEVEN____THREE______FOUR____SIX______ONE__ | -
MNXR191894: ascorbate ferrireductase (transmembrane) | L-ascorbate [cytosol] + Fe3+ [extracellular] → monodehydroascorbate radical [cytosol] + Fe2+ [extracellular] | several | - | gp_EGV__NINE____FIVE____SIX____SIX____EIGHT______FOUR____SIX______ONE__ or gp_EGV__NINE____SIX____SEVEN____SEVEN____ZERO______FOUR____SIX______ONE__ | -
MNXR140581: quinol—cytochrome-c reductase | an electron-transfer quinol [cytosol] + 2 an oxidized c-type cytochrome [extracellular] → an electron-transfer quinone [cytosol] + 2 H+ [cytosol] + 2 a reduced c-type cytochrome [extracellular] | several | - | gp_EGV__NINE____NINE____TWO____THREE____ZERO______FOUR____SIX______ONE__ or gp_EGW__ONE____FOUR____ZERO____FOUR____SEVEN______FOUR____SIX______ONE__ or gp_EGW__ZERO____ONE____SEVEN____ONE____EIGHT______FOUR____SIX______ONE__ or gp_EGV__NINE____NINE____FIVE____ONE____FOUR______FOUR____SIX______ONE__ or gp_EGV__NINE____SEVEN____ZERO____ZERO____NINE______FOUR____SIX______ONE__ or gp_EGV__NINE____TWO____ONE____THREE____TWO______FOUR____SIX______ONE__ or gp_EGW__ZERO____FIVE____SIX____SEVEN____EIGHT______FOUR____SIX______ONE__ or gp_EGW__ONE____TWO____THREE____ZERO____TWO______FOUR____SIX______ONE__ or gp_EGV__NINE____FOUR____FIVE____SEVEN____THREE______FOUR____SIX______ONE__ | -
MNXR101802: P-type sodium transporter | ATP [cytosol] + H2O [cytosol] + Na+ [cytosol] → ADP [cytosol] + phosphate [cytosol] + Na+ [extracellular] + H+ [cytosol] | several | - | gp_EGV__NINE____FIVE____SIX____FOUR____ZERO______FOUR____SIX______ONE__ | -
MNXR104292: Transport of phytanoylcoa from cytosol to peroxisomes. | H2O [cytosol] + ATP [cytosol] + Phytanoyl-CoA(4-) [cytosol] → H+ [cytosol] + ADP [cytosol] + Phytanoyl-CoA(4-) [compartment x] + Phosphate [cytosol] | several | - | gp___ONE____ZERO____ZERO____SEVEN____SIX____FIVE____THREE____ONE____FOUR__ | -
MNXR104293: Sterol carrier protein 2 | Phytanoyl-CoA(4-) [cytosol] ⇌ Phytanoyl-CoA(4-) [compartment x] | several | - | gp___ONE____ZERO____ZERO____SEVEN____FIVE____SEVEN____FIVE____FIVE____EIGHT__ | -
MNXR104294: Sterol carrier protein 2 | 4,8 dimethylnonanoyl-CoA [cytosol] ⇌ 4,8 dimethylnonanoyl-CoA [compartment x] | several | - | gp___ONE____ZERO____ZERO____SEVEN____FIVE____SEVEN____FIVE____FIVE____EIGHT__ | -
MNXR162639: Transport in via Sodium Symport into Extracellular Space | Sodium [extracellular] + Selenomethionine [extracellular] → Sodium [cytosol] + Selenomethionine [cytosol] | several | - | gp___ONE____ZERO____ZERO____SEVEN____SIX____NINE____FIVE____ONE____ONE__ or gp___ONE____ZERO____ZERO____SEVEN____FIVE____ONE____ONE____NINE____FOUR__ or gp___ONE____ZERO____ZERO____SIX____EIGHT____NINE____ONE____EIGHT____EIGHT__ or gp___ONE____ZERO____ZERO____SEVEN____SIX____TWO____ZERO____ONE____NINE__ or (gp___ONE____ZERO____ZERO____SEVEN____SIX____TWO____TWO____EIGHT____EIGHT__ and gp___ONE____ZERO____ZERO____SEVEN____SEVEN____TWO____TWO____FIVE____SEVEN__) or (gp___ONE____ZERO____ZERO____SEVEN____SIX____TWO____TWO____EIGHT____EIGHT__ and gp___ONE____ZERO____ZERO____SEVEN____SEVEN____TWO____FIVE____FIVE____TWO__) | -
MNXR162646: Transport of SerArgAla, Extracellular | Seryl-Arginyl-Alanine [extracellular] + H+ [extracellular] ⇌ Seryl-Arginyl-Alanine [cytosol] + H+ [cytosol] | several | - | gp___ONE____ZERO____ZERO____SEVEN____SIX____ZERO____EIGHT____TWO____SIX__ or gp___ONE____ZERO____ZERO____SEVEN____SIX____SIX____ZERO____ZERO____ONE__ | -
MNXR162648: Transport of SerArgTrp, Extracellular | Seryl-Arginyl-Tryptophan [extracellular] + H+ [extracellular] ⇌ Seryl-Arginyl-Tryptophan [cytosol] + H+ [cytosol] | several | - | gp___ONE____ZERO____ZERO____SEVEN____SIX____ZERO____EIGHT____TWO____SIX__ or gp___ONE____ZERO____ZERO____SEVEN____SIX____SIX____ZERO____ZERO____ONE__ | -
MNXR162651: Transport of SerCysArg, Extracellular | Seryl-Cysteinyl-Arginine [extracellular] + H+ [extracellular] ⇌ Seryl-Cysteinyl-Arginine [cytosol] + H+ [cytosol] | several | - | gp___ONE____ZERO____ZERO____SEVEN____SIX____ZERO____EIGHT____TWO____SIX__ or gp___ONE____ZERO____ZERO____SEVEN____SIX____SIX____ZERO____ZERO____ONE__ | -
MNXR162655: Transport of SerGlyGlu, Extracellular | Seryl-Glycyl-Glutamate [extracellular] + H+ [extracellular] ⇌ Seryl-Glycyl-Glutamate [cytosol] + H+ [cytosol] | several | - | gp___ONE____ZERO____ZERO____SEVEN____SIX____ZERO____EIGHT____TWO____SIX__ or gp___ONE____ZERO____ZERO____SEVEN____SIX____SIX____ZERO____ZERO____ONE__ | -
MNXR162658: Transport of SerLysHis, Extracellular | Seryl-Lysyl-Histidine [extracellular] + H+ [extracellular] ⇌ Seryl-Lysyl-Histidine [cytosol] + H+ [cytosol] | several | - | gp___ONE____ZERO____ZERO____SEVEN____SIX____ZERO____EIGHT____TWO____SIX__ or gp___ONE____ZERO____ZERO____SEVEN____SIX____SIX____ZERO____ZERO____ONE__ | -
MNXR162660: Transport of SerPheLys, Extracellular | Seryl-Phenylalanyl-Lysine [extracellular] + H+ [extracellular] ⇌ Seryl-Phenylalanyl-Lysine [cytosol] + H+ [cytosol] | several | - | gp___ONE____ZERO____ZERO____SEVEN____SIX____ZERO____EIGHT____TWO____SIX__ or gp___ONE____ZERO____ZERO____SEVEN____SIX____SIX____ZERO____ZERO____ONE__ | -
MNXR162662: Transport of SerTrpHis, Extracellular | Seryl-Tryptophanyl-Histidine [extracellular] + H+ [extracellular] ⇌ Seryl-Tryptophanyl-Histidine [cytosol] + H+ [cytosol] | several | - | gp___ONE____ZERO____ZERO____SEVEN____SIX____ZERO____EIGHT____TWO____SIX__ or gp___ONE____ZERO____ZERO____SEVEN____SIX____SIX____ZERO____ZERO____ONE__ | -
MNXR162724: Efflux of simvastatin dihydroxy acid form into bile | H2O [cytosol] + ATP [cytosol] + Simvastatin dihydroxy acid form [cytosol] → H+ [cytosol] + ADP [cytosol] + Phosphate [cytosol] + Simvastatin dihydroxy acid form [extracellular] | several | - | gp___ONE____ZERO____ZERO____SIX____EIGHT____TWO____FIVE____THREE____SIX__ | -
SPHMYLN: Extracellular Transport of Sphingomyeline, Active Transport | ATP [cytosol] + H2O [cytosol] + Sphingomyelin (homo sapiens) [cytosol] → H+ [cytosol] + ADP [cytosol] + Phosphate [cytosol] + Sphingomyelin (homo sapiens) [extracellular] | several | - | gp___ONE____ZERO____ZERO____SIX____EIGHT____TWO____FIVE____THREE____SIX__ or gp___ONE____ZERO____ZERO____SIX____EIGHT____NINE____TWO____ZERO____EIGHT__ | -
SPHMYLN180241_MNXM11778: Transport of Sphingomyelin (D18:0/24:1), Active Transport | H2O [cytosol] + ATP [cytosol] + Sm (D18:0/24:1), Sphingomyelin [cytosol] → H+ [cytosol] + ADP [cytosol] + Phosphate [cytosol] + Sm (D18:0/24:1), Sphingomyelin [extracellular] | several | - | gp___ONE____ZERO____ZERO____SIX____EIGHT____TWO____FIVE____THREE____SIX__ or gp___ONE____ZERO____ZERO____SIX____EIGHT____NINE____TWO____ZERO____EIGHT__ | -
SPHMYLN18114_MNXM11778: Transport of Sphingomyelin (D18:1/14:0), Active Transport | ATP [cytosol] + H2O [cytosol] + Sm (D18:1/14:0), Sphingomyelin [cytosol] → ADP [cytosol] + H+ [cytosol] + Phosphate [cytosol] + Sm (D18:1/14:0), Sphingomyelin [extracellular] | several | - | gp___ONE____ZERO____ZERO____SIX____EIGHT____TWO____FIVE____THREE____SIX__ or gp___ONE____ZERO____ZERO____SIX____EIGHT____NINE____TWO____ZERO____EIGHT__ | -
SPHMYLN18115_MNXM11778: Transport of Sphingomyelin (D18:1/15:0), Active Transport | ATP [cytosol] + H2O [cytosol] + Sm (D18:1/15:0), Sphingomyelin [cytosol] → ADP [cytosol] + H+ [cytosol] + Phosphate [cytosol] + Sm (D18:1/15:0), Sphingomyelin [extracellular] | several | - | gp___ONE____ZERO____ZERO____SIX____EIGHT____TWO____FIVE____THREE____SIX__ or gp___ONE____ZERO____ZERO____SIX____EIGHT____NINE____TWO____ZERO____EIGHT__ | -
SPHMYLN181161_MNXM11778: Transport of Sphingomyelin (D18:1/16:1), Active Transport | Sm (D18:1/16:1), Sphingomyelin [cytosol] + H2O [cytosol] + ATP [cytosol] → Phosphate [cytosol] + Sm (D18:1/16:1), Sphingomyelin [extracellular] + H+ [cytosol] + ADP [cytosol] | several | - | gp___ONE____ZERO____ZERO____SIX____EIGHT____TWO____FIVE____THREE____SIX__ or gp___ONE____ZERO____ZERO____SIX____EIGHT____NINE____TWO____ZERO____EIGHT__ | -
SPHMYLN18116_MNXM11778: Transport of Sphingomyelin (D18:1/16:0), Active Transport | ATP [cytosol] + H2O [cytosol] + Sm (D18:1/16:0), Sphingomyelin [cytosol] → Sm (D18:1/16:0), Sphingomyelin [extracellular] + Phosphate [cytosol] + ADP [cytosol] + H+ [cytosol] | several | - | gp___ONE____ZERO____ZERO____SIX____EIGHT____TWO____FIVE____THREE____SIX__ or gp___ONE____ZERO____ZERO____SIX____EIGHT____NINE____TWO____ZERO____EIGHT__ | -
SPHMYLN18117_MNXM11778: Transport of Sphingomyelin (D18:1/17:0), Active | ATP [cytosol] + H2O [cytosol] + Sm (D18:1/17:0), Sphingomyelin [cytosol] → ADP [cytosol] + H+ [cytosol] + Phosphate [cytosol] + Sm (D18:1/17:0), Sphingomyelin [extracellular] | several | - | gp___ONE____ZERO____ZERO____SIX____EIGHT____TWO____FIVE____THREE____SIX__ or gp___ONE____ZERO____ZERO____SIX____EIGHT____NINE____TWO____ZERO____EIGHT__ | -
SPHMYLN181181_MNXM11778: Transport of Sphingomyelin (D18:1/18:1), Active | ATP [cytosol] + Sm (D18:1/18:1), Sphingomyelin [cytosol] + H2O [cytosol] → ADP [cytosol] + H+ [cytosol] + Phosphate [cytosol] + Sm (D18:1/18:1), Sphingomyelin [extracellular] | several | - | gp___ONE____ZERO____ZERO____SIX____EIGHT____TWO____FIVE____THREE____SIX__ or gp___ONE____ZERO____ZERO____SIX____EIGHT____NINE____TWO____ZERO____EIGHT__ | -
SPHMYLN18118_MNXM11778: Transport of Sphingomyelin (D18:1/18:0), Active | Sm (D18:1/18:0), Sphingomyelin [cytosol] + H2O [cytosol] + ATP [cytosol] → Phosphate [cytosol] + Sm (D18:1/18:0), Sphingomyelin [extracellular] + H+ [cytosol] + ADP [cytosol] | several | - | gp___ONE____ZERO____ZERO____SIX____EIGHT____TWO____FIVE____THREE____SIX__ or gp___ONE____ZERO____ZERO____SIX____EIGHT____NINE____TWO____ZERO____EIGHT__ | -
SPHMYLN181201_MNXM11778: Transport of Sphingomyelin (D18:1/20:1), Active | ATP [cytosol] + H2O [cytosol] + Sm (D18:1/20:1), Sphingomyelin [cytosol] → ADP [cytosol] + H+ [cytosol] + Phosphate [cytosol] + Sm (D18:1/20:1), Sphingomyelin [extracellular] | several | - | gp___ONE____ZERO____ZERO____SIX____EIGHT____TWO____FIVE____THREE____SIX__ or gp___ONE____ZERO____ZERO____SIX____EIGHT____NINE____TWO____ZERO____EIGHT__ | -
SPHMYLN18120_MNXM11778: Transport of Sphingomyelin (D18:1/20:0), Active | ATP [cytosol] + H2O [cytosol] + Sm (D18:1/20:0), Sphingomyelin [cytosol] → ADP [cytosol] + H+ [cytosol] + Phosphate [cytosol] + Sm (D18:1/20:0), Sphingomyelin [extracellular] | several | - | gp___ONE____ZERO____ZERO____SIX____EIGHT____TWO____FIVE____THREE____SIX__ or gp___ONE____ZERO____ZERO____SIX____EIGHT____NINE____TWO____ZERO____EIGHT__ | -
SPHMYLN18121_MNXM11778: Transport of Sphingomyelin (D18:1/21:0), Active | H2O [cytosol] + ATP [cytosol] + Sm (D18:1/21:0), Sphingomyelin [cytosol] → ADP [cytosol] + H+ [cytosol] + Phosphate [cytosol] + Sm (D18:1/21:0), Sphingomyelin [extracellular] | several | - | gp___ONE____ZERO____ZERO____SIX____EIGHT____TWO____FIVE____THREE____SIX__ or gp___ONE____ZERO____ZERO____SIX____EIGHT____NINE____TWO____ZERO____EIGHT__ | -
SPHMYLN181221_MNXM11778: Transport of Sphingomyelin (D18:1/22:1), Active | H2O [cytosol] + ATP [cytosol] + Sm (D18:1/22:1), Sphingomyelin [cytosol] → ADP [cytosol] + H+ [cytosol] + Phosphate [cytosol] + Sm (D18:1/22:1), Sphingomyelin [extracellular] | several | - | gp___ONE____ZERO____ZERO____SIX____EIGHT____TWO____FIVE____THREE____SIX__ or gp___ONE____ZERO____ZERO____SIX____EIGHT____NINE____TWO____ZERO____EIGHT__ | -
SPHMYLN18122_MNXM11778: Transport of Sphingomyelin (D18:1/22:0), Active Transport | ATP [cytosol] + H2O [cytosol] + Sm (D18:1/22:0), Sphingomyelin [cytosol] → ADP [cytosol] + H+ [cytosol] + Phosphate [cytosol] + Sm (D18:1/22:0), Sphingomyelin [extracellular] | several | - | gp___ONE____ZERO____ZERO____SIX____EIGHT____TWO____FIVE____THREE____SIX__ or gp___ONE____ZERO____ZERO____SIX____EIGHT____NINE____TWO____ZERO____EIGHT__ | -
SPHMYLN18123_MNXM11778: Transport of Sphingomyelin (D18:1/23:0), Active | H2O [cytosol] + ATP [cytosol] + Sm (D18:1/23:0), Sphingomyelin [cytosol] → ADP [cytosol] + H+ [cytosol] + Phosphate [cytosol] + Sm (D18:1/23:0), Sphingomyelin [extracellular] | several | - | gp___ONE____ZERO____ZERO____SIX____EIGHT____TWO____FIVE____THREE____SIX__ or gp___ONE____ZERO____ZERO____SIX____EIGHT____NINE____TWO____ZERO____EIGHT__ | -
SPHMYLN1824_MNXM11778: Transport of Sphingomyelin (D18:0/24:0), Active Transport | ATP [cytosol] + H2O [cytosol] + Sm (D18:0/24:0), Sphingomyelin [cytosol] → ADP [cytosol] + H+ [cytosol] + Phosphate [cytosol] + Sm (D18:0/24:0), Sphingomyelin [extracellular] | several | - | gp___ONE____ZERO____ZERO____SIX____EIGHT____TWO____FIVE____THREE____SIX__ or gp___ONE____ZERO____ZERO____SIX____EIGHT____NINE____TWO____ZERO____EIGHT__ | -
SPHMYLN1825_MNXM11778: Transport of Sphingomyelin (D18:0/25:0), Active Transport | ATP [cytosol] + H2O [cytosol] + Sm (D18:0/25:0), Sphingomyelin [cytosol] → ADP [cytosol] + H+ [cytosol] + Phosphate [cytosol] + Sm (D18:0/25:0), Sphingomyelin [extracellular] | several | - | gp___ONE____ZERO____ZERO____SIX____EIGHT____TWO____FIVE____THREE____SIX__ or gp___ONE____ZERO____ZERO____SIX____EIGHT____NINE____TWO____ZERO____EIGHT__ | -
MNXR162756: Export Mediated by ATP Binding Cassette (ABC) Transporters | Sphingosine 1-phosphate [cytosol] + H2O [cytosol] + ATP [cytosol] → Phosphate [cytosol] + Sphingosine 1-phosphate [extracellular] + H+ [cytosol] + ADP [cytosol] | several | - | gp___ONE____ZERO____ZERO____SIX____EIGHT____NINE____TWO____ZERO____EIGHT__ or gp___ONE____ZERO____ZERO____SEVEN____SIX____ONE____TWO____TWO____SIX__ | -
MNXR104502: Absorption for spermine across the basolateral side | Spermine [extracellular] ⇌ Spermine [cytosol] | several | - | gp___ONE____ZERO____ZERO____SEVEN____SIX____THREE____TWO____ZERO____THREE__ | -
MNXR188872: Transport of Stearoyl-CoA from cytosol to peroxisomes | H2O [cytosol] + ATP [cytosol] + Stearoyl-CoA (n-C18:0CoA) [cytosol] → ADP [cytosol] + H+ [cytosol] + Phosphate [cytosol] + Stearoyl-CoA (n-C18:0CoA) [compartment x] | several | - | gp___ONE____ZERO____ZERO____SEVEN____SIX____NINE____NINE____EIGHT____EIGHT__ | -
MNXR162787: Transport of O-Octadecanoyl-R-Carnitine | Sodium [cytosol] + Stearoylcarnitine [cytosol] → Sodium [extracellular] + Stearoylcarnitine [extracellular] | several | - | gp___ONE____ZERO____ZERO____SEVEN____SIX____TWO____ZERO____ONE____NINE__ | -
MNXR104601: Transport of stearidonylcoa into peroxisomes. | H2O [cytosol] + Stearidonyl coenzyme A [cytosol] + ATP [cytosol] → H+ [cytosol] + ADP [cytosol] + Phosphate [cytosol] + Stearidonyl coenzyme A [compartment x] | several | - | gp___ONE____ZERO____ZERO____SEVEN____SIX____NINE____NINE____EIGHT____EIGHT__ | -
MNXR104603: Transport into the mitochondria (carnitine) | Stearidonyl carnitine [cytosol] ⇌ Stearidonyl carnitine [mitochondrion] | several | - | gp___ONE____ZERO____ZERO____SEVEN____SIX____FIVE____ZERO____ZERO____ZERO__ | -
MNXR96431: Transport of suberyl carnitine into cytosol | Suberyl carnitine; octanedioyl carnitine [compartment x] ⇌ Suberyl carnitine; octanedioyl carnitine [cytosol] | several | - | gp___ONE____ZERO____ZERO____SEVEN____SIX____FIVE____ZERO____ZERO____ZERO__ | -
SUCCt4: Succinate transport via sodium symport | 3 Sodium [extracellular] + Succinate [extracellular] → 3 Sodium [cytosol] + Succinate [cytosol] | several | - | gp___ONE____ZERO____ZERO____SEVEN____FIVE____ZERO____SIX____SEVEN____TWO__ or gp___ONE____ZERO____ZERO____SEVEN____SIX____SEVEN____THREE____THREE____FIVE__ | -
MNXR162799: Efflux of acetaminophen-sulphate into hepatic vein | ATP [cytosol] + H2O [cytosol] + Sulphate-conjugate-acetaminophen [cytosol] → ADP [cytosol] + H+ [cytosol] + Phosphate [cytosol] + Sulphate-conjugate-acetaminophen [extracellular] | several | - | gp___ONE____ZERO____ZERO____SEVEN____SIX____SEVEN____FIVE____FIVE____EIGHT__ or gp___ONE____ZERO____ZERO____SEVEN____SIX____SIX____SEVEN____FIVE____FOUR__ | -
MNXR162808: Efflux of tacrolimus into intestinal lumen by P-gp | ATP [cytosol] + H2O [cytosol] + Tacrolimus [cytosol] → ADP [cytosol] + H+ [cytosol] + Phosphate [cytosol] + Tacrolimus [extracellular] | several | - | gp___ONE____ZERO____ZERO____SIX____EIGHT____TWO____FIVE____THREE____SIX__ | -
MNXR104731: Transport of taurine into the intestinal cells by PAT1 | Taurine [extracellular] + H+ [extracellular] → Taurine [cytosol] + H+ [cytosol] | several | - | gp___ONE____ZERO____ZERO____SEVEN____SIX____SIX____ZERO____NINE____THREE__ | -
MNXR104786: Transport into the mitochondria (carnitine) | Tetracosapentaenoyl carnitine [cytosol] ⇌ Tetracosapentaenoyl carnitine [mitochondrion] | several | - | gp___ONE____ZERO____ZERO____SEVEN____SIX____FIVE____ZERO____ZERO____ZERO__ | -
MNXR104790: Transport into the mitochondria (carnitine) | Tetracosapentaenoyl carnitine [cytosol] ⇌ Tetracosapentaenoyl carnitine [mitochondrion] | several | - | gp___ONE____ZERO____ZERO____SEVEN____SIX____FIVE____ZERO____ZERO____ZERO__ | -
MNXR104794: Transport into the mitochondria (carnitine) | Tetracosatetraenoyl carnitine [cytosol] ⇌ Tetracosatetraenoyl carnitine [mitochondrion] | several | - | gp___ONE____ZERO____ZERO____SEVEN____SIX____FIVE____ZERO____ZERO____ZERO__ | -
MNXR106326: Transport of 3Alpha, 7Alpha, 12Alpha-Trihydroxy-5Beta-Cholestanoate, Active Transport | ATP [cytosol] + H2O [cytosol] + 3alpha,7alpha,12alpha-Trihydroxy-5beta-cholestanoate [cytosol] → ADP [cytosol] + H+ [cytosol] + Phosphate [cytosol] + 3alpha,7alpha,12alpha-Trihydroxy-5beta-cholestanoate [extracellular] | several | - | gp___ONE____ZERO____ZERO____SEVEN____SIX____TWO____FOUR____EIGHT____ZERO__ or gp___ONE____ZERO____ZERO____SEVEN____SIX____SEVEN____FIVE____FIVE____EIGHT__ | -
MNXR162949: Transport of 3Alpha, 7Alpha, 12Alpha-Trihydroxy-5Beta-Cholestanoate, Sodium Symport | Sodium [cytosol] + 3alpha,7alpha,12alpha-Trihydroxy-5beta-cholestanoate [cytosol] ⇌ Sodium [extracellular] + 3alpha,7alpha,12alpha-Trihydroxy-5beta-cholestanoate [extracellular] | several | - | gp___ONE____ZERO____ZERO____SEVEN____FIVE____SIX____NINE____NINE____EIGHT__ | -
MNXR104804: NAD(P) transhydrogenase | NADH [mitochondrion] + H+ [cytosol] + NADP+ [mitochondrion] → H+ [mitochondrion] + NAD+ [mitochondrion] + NADPH [mitochondrion] | several | - | gp___ONE____ZERO____ZERO____SEVEN____SIX____SIX____FIVE____SIX____SIX__ | -
MNXR162955: Transport of 7Z, 10Z-Hexadecadienoic Acid into Cytosol | 7Z,10Z-Hexadecadienoic Acid [mitochondrion] + H+ [cytosol] → 7Z,10Z-Hexadecadienoic Acid [cytosol] + H+ [mitochondrion] | several | - | gp___ONE____ZERO____ZERO____SEVEN____SEVEN____TWO____NINE____SEVEN____ZERO__ | -
MNXR146537: Tetrahydrofolate Transport via Anion Antiport | 5,6,7,8-Tetrahydrofolate [extracellular] + H2O [cytosol] ⇌ H2O [extracellular] + 5,6,7,8-Tetrahydrofolate [cytosol] | several | - | gp___ONE____ZERO____ZERO____SIX____EIGHT____NINE____FOUR____ZERO____SEVEN__ | -
MNXR104818: Thymidine transport in via proton symport | H+ [extracellular] + Thymidine [extracellular] ⇌ H+ [cytosol] + Thymidine [cytosol] | several | - | gp___ONE____ZERO____ZERO____SEVEN____FIVE____EIGHT____THREE____THREE____FIVE__ | -
MNXR104841~~: Thymidine facilated transport from lysosome | Thymidine [compartment l] ⇌ Thymidine [cytosol] | several | - | gp___ONE____ZERO____ZERO____SEVEN____SIX____SEVEN____FOUR____FIVE____THREE__ | -
MNXR104841~~~: Thymd transport | Thymidine [cytosol] ⇌ Thymidine [mitochondrion] | several | - | gp___ONE____ZERO____ZERO____SEVEN____FIVE____FOUR____SEVEN____NINE____TWO__ | -
MNXR104819: Thymidine transport in via sodium symport | Sodium [extracellular] + Thymidine [extracellular] → Sodium [cytosol] + Thymidine [cytosol] | several | - | gp___ONE____ONE____EIGHT____TWO____THREE____SEVEN____SIX____ONE____THREE__ or gp___ONE____ZERO____ZERO____SEVEN____FIVE____EIGHT____THREE____THREE____FIVE__ | -
MNXR104820: Thymidine transport (1:2 Na/Thymd cotransport) | 2 Sodium [extracellular] + Thymidine [extracellular] → 2 Sodium [cytosol] + Thymidine [cytosol] | several | - | gp___ONE____ZERO____ZERO____SEVEN____FIVE____EIGHT____THREE____THREE____FIVE__ | -
MNXR143079: Thiamine Monophosphate Transport in via Anion Antiport | H2O [cytosol] + Thiamin monophosphate [extracellular] ⇌ H2O [extracellular] + Thiamin monophosphate [cytosol] | several | - | gp___ONE____ZERO____ZERO____SIX____EIGHT____NINE____FOUR____ZERO____SEVEN__ | -
MNXR152147: Thiamine Triphosphate Transport in via Anion Antiport | 3 H2O [extracellular] + Thiamin triphosphate [cytosol] → 3 H2O [cytosol] + Thiamin triphosphate [extracellular] | several | - | gp___ONE____ZERO____ZERO____SIX____EIGHT____NINE____FOUR____ZERO____SEVEN__ | -
MNXR138864: Thiamine transport in via proton  antiport | H+ [cytosol] + Thiamin [extracellular] ⇌ H+ [extracellular] + Thiamin [cytosol] | several | - | gp___ONE____ZERO____ZERO____SEVEN____SIX____THREE____TWO____THREE____TWO__ | -
MNXR162967: Transport of ThrArgtyr, Extracellular | Threonyl-Arginyl-Tyrosine [extracellular] + H+ [extracellular] ⇌ Threonyl-Arginyl-Tyrosine [cytosol] + H+ [cytosol] | several | - | gp___ONE____ZERO____ZERO____SEVEN____SIX____ZERO____EIGHT____TWO____SIX__ or gp___ONE____ZERO____ZERO____SEVEN____SIX____SIX____ZERO____ZERO____ONE__ | -
MNXR162969: Transport of ThrAsntyr, Extracellular | Threonyl-Asparaginyl-Tyrosine [extracellular] + H+ [extracellular] ⇌ Threonyl-Asparaginyl-Tyrosine [cytosol] + H+ [cytosol] | several | - | gp___ONE____ZERO____ZERO____SEVEN____SIX____ZERO____EIGHT____TWO____SIX__ or gp___ONE____ZERO____ZERO____SEVEN____SIX____SIX____ZERO____ZERO____ONE__ | -
MNXR162973: Transport of ThrGlnGlu, Extracellular | Threonyl-Glutaminyl-Glutamate [extracellular] + H+ [extracellular] ⇌ Threonyl-Glutaminyl-Glutamate [cytosol] + H+ [cytosol] | several | - | gp___ONE____ZERO____ZERO____SEVEN____SIX____ZERO____EIGHT____TWO____SIX__ or gp___ONE____ZERO____ZERO____SEVEN____SIX____SIX____ZERO____ZERO____ONE__ | -
MNXR162975: Transport of ThrGlntyr, Extracellular | Threonyl-Glutaminyl-Tyrosine [extracellular] + H+ [extracellular] ⇌ Threonyl-Glutaminyl-Tyrosine [cytosol] + H+ [cytosol] | several | - | gp___ONE____ZERO____ZERO____SEVEN____SIX____ZERO____EIGHT____TWO____SIX__ or gp___ONE____ZERO____ZERO____SEVEN____SIX____SIX____ZERO____ZERO____ONE__ | -
MNXR162977: Transport of ThrHisHis, Extracellular | Threonyl-Histidinyl-Histidine [extracellular] + H+ [extracellular] ⇌ Threonyl-Histidinyl-Histidine [cytosol] + H+ [cytosol] | several | - | gp___ONE____ZERO____ZERO____SEVEN____SIX____ZERO____EIGHT____TWO____SIX__ or gp___ONE____ZERO____ZERO____SEVEN____SIX____SIX____ZERO____ZERO____ONE__ | -